One subsystem of Model Exported from COBRA Toolbox (emilpaulitz/PCM), a genome-scale metabolic model of an organism or community that the file does not name: 5 reactions and 1 gene.

- Adenosine 5-triphosphate + Thiamine + 0.446751 prot_standard → Adenosine 5-monophosphate + ThPP, Thiamine pyrophosphate + H+, proton in the chloroplast. ATP:thiamine diphosphotransferase (EC 2.7.6.2), no gene assigned. Rhea 11576, 11577; KEGG R00619; MetaNetX MNXR104886. Evidence and GPR from Uniprot or BRENDA
- H+, proton + 4-Methyl-5-(2-phosphooxyethyl)thiazole + 4-Amino-5-hydroxymethyl-2-methylpyrimidine diphosphate + 3.98039 prot_Q5M731 → Diphosphate, Pyrophosphate + Thiamin monophosphate in the chloroplast. 2-methyl-4-amino-5-hydroxymethylpyrimidine-diphosphate:4-methyl-5-(2-phosphoethyl)-thiazole 2-methyl-4-aminopyridine-5-methenyltransferase (EC 2.5.1.3), encoded by At1g22940. Rhea 22328, 22329; KEGG R03223; MetaNetX MNXR188922. Imported from aragem model, gpr from Uniprot
- Diphosphate, Pyrophosphate + H+, proton + Thiamin monophosphate + CO2, carbon dioxide + 3.98039 prot_Q5M731 → 4-Amino-5-hydroxymethyl-2-methylpyrimidine diphosphate + 2-(2-Carboxy-4-methylthiazol-5-yl)ethyl phosphate in the chloroplast. 2-methyl-4-amino-5-hydroxymethylpyrimidine-diphosphate:2-(2-carboxy-4-methylthiazol-5-yl)ethyl phosphate 2-methyl-4-aminopyrimidine-5-methenyltransferase (reversible) (EC 2.5.1.3), encoded by At1g22940. Rhea 47848, 47849; KEGG R10712; MetaNetX MNXR114031.
- 4-Amino-5-hydroxymethyl-2-methylpyrimidine diphosphate + 2-(2-Carboxy-4-methylthiazol-5-yl)ethyl phosphate + 3.98039 prot_Q5M731 → Diphosphate, Pyrophosphate + H+, proton + Thiamin monophosphate + CO2, carbon dioxide in the chloroplast. 2-methyl-4-amino-5-hydroxymethylpyrimidine-diphosphate:2-(2-carboxy-4-methylthiazol-5-yl)ethyl phosphate 2-methyl-4-aminopyrimidine-5-methenyltransferase (EC 2.5.1.3), encoded by At1g22940. Rhea 47848, 47849; KEGG R10712; MetaNetX MNXR114031.
- H2O, water + Thiamin monophosphate + 0.446751 prot_standard → Orthophosphate + Thiamine in the chloroplast. thiamin monophosphate phosphohydrolase (EC 3.1.3.1, 3.1.3.100, 3.1.3.2), no gene assigned. Rhea 47948, 47949; KEGG R02135; MetaNetX MNXR104823. Imported from aragem model, gpr from Uniprot

Subsystem: MetaCyc:thiamine diphosphate biosynthesis IV (eukaryotes)